One subsystem of MAGs_co_8030 (ParkinsonLab/ChickenGIT_modeling), a genome-scale metabolic model of an organism or community that the file does not name: 3 reactions and 1 gene.

- H+ + NADPH + trdox => NADP + trdrd in the cytosol. NADPH:oxidized-thioredoxin oxidoreductase (EC 1.8.1.9, 1.6.4.5), encoded by MAGs_co_8030_fna122_3169_2264.
- NADPH + S-Glutathionyl-L-cysteine => NADP + L-Cysteine + GSH in the cytosol. L-cysteine,glutathione:NADP+ oxidoreductase (disulfide-forming) (EC 1.8.1.9, 1.6.4.5), encoded by MAGs_co_8030_fna122_3169_2264.
- 2 H+ + 2 NADPH + Methylselenic acid => 2 H2O + 2 NADP + Methaneselenol in the cytosol. methaneselenol:NADP+ oxidoreductase (EC 1.8.1.9, 1.6.4.5), encoded by MAGs_co_8030_fna122_3169_2264.

Subsystem: thioredoxin pathway